Carbohydrates and related molecules in Eggerthia catenaformis OT 569 DSM 20559
Subsystem of EMBL GEMs Eggerthia catenaformis OT 569 DSM 20559, a genome-scale metabolic model of Eggerthia catenaformis OT 569 DSM 20559. It holds 9 reactions and 6 genes.
The model file names no subsystems; reactions are grouped by the subsystem or pathway that their identifiers have in BiGG, VMH, KEGG or MetaCyc, so a group may be only a fragment of its pathway.

reaction | equation | compartment | EC | gene rule | PMID
Arabinose reductase | L-Arabinose + H+ + NADPH <-> NADP+ + L Arabinitol | cytosol | 1.1.1.2, 1.1.1.21 | HMPREF9943_RS03525 | -
Beta glucosidase  cellobiose | H2O + Cellobiose -> 2 D-Glucose | extracellular space | 3.2.1.21, 3.2.1.74 | HMPREF9943_RS09435 | -
Beta glucosidase  methyl alpha D glucoside | H2O + Alpha Methyl D glucoside -> D-Glucose + Methanol | extracellular space | 3.2.1.21 | HMPREF9943_RS09435 | -
Beta glucosidase | H2O + Beta Methylglucoside -> D-Glucose + Methanol | extracellular space | 3.2.1.21 | HMPREF9943_RS09435 | -
Glyoxalate carboligase | 2 Glyoxylate + H+ -> CO2 + 2 Hydroxy 3 oxopropanoate | cytosol | 4.1.1.47 | - | -
2 hydroxy 3 oxopropionate reductase  NAD | (R)-Glycerate + NAD+ <-> H+ + NADH + 2 Hydroxy 3 oxopropanoate | cytosol | 1.1.1, 1.1.1.60 | HMPREF9943_RS03215 | -
Methyl cis aconitase | 2-Methylcitrate <-> Methylisocitrate | cytosol | - | - | -
Maltodextrin glucosidase  dextrin | 2 H2O + Dextrin -> 2 D-Glucose | cytosol | - | HMPREF9943_RS07325 | -
Salicin 6 phosphate glucohydrolase | H2O + Salicin 6-phosphate -> D-Glucose 6-phosphate + 2 Hydroxymethyl phenol | cytosol | 3.2.1.86 | HMPREF9943_RS00555 or HMPREF9943_RS06465 | -

Genes: HMPREF9943_RS03525, HMPREF9943_RS09435, HMPREF9943_RS03215, HMPREF9943_RS07325, HMPREF9943_RS00555, HMPREF9943_RS06465